Beta-alanine metabolism in Lactobacillus paracasei LPC 37
Subsystem of AGORA2 Lactobacillus paracasei LPC 37, a genome-scale metabolic model of Lactobacillus paracasei LPC 37, version 2.01. It holds 9 reactions and 15 genes.
Reactions are grouped by the subsystem they have in other AGORA2 strains.

reaction | equation | compartment | EC | gene rule | PMID
22IDPOR: 2,2-iminodipropanoate:NAD+ oxidoreductase (L-alanine-forming) | Alanopine + H2O + NAD+ <-> L-alanine + H+ + NADH + Pyruvate | cytoplasm | - | WP_003563579.1 | -
23DAPAL: 2,3-diaminopropanoate ammonia-lyase | 2,3-diaminopropionate + H2O <-> 2 Ammonium + Pyruvate | cytoplasm | - | WP_003566907.1 | -
CEBALAOR: N-(D-1-carboxyethyl)-beta-alanine:NAD+ oxidoreductase(beta-alanine-forming) | beta-Alanopine + H2O + NAD+ <-> beta-alanine + H+ + NADH + Pyruvate | cytoplasm | - | WP_003570293.1 or LCALPC37_RS00575 | -
BAMHH: beta-Alanyl-N(pai)-methyl-L-histidine hydrolase | Anserine + H2O <-> 3-Methylhistidine + beta-alanine | cytoplasm | - | LCALPC37_RS03650 | -
NABALAAH: N-Acetyl-beta-alanine amidohydrolase | H2O + N-Acetyl-beta-alanine <-> Acetate + beta-alanine | cytoplasm | - | LCALPC37_RS04210 or WP_003575514.1 or WP_003577502.1 or LCALPC37_RS01295 | -
ABUTD: Aminobutyraldehyde Dehydrogenase | 4-Aminobutanal + H2O + NAD+ -> 4-Aminobutanoate + 2 H+ + NADH | cytoplasm | 1.2.1.-, 1.2.1.19, 1.2.1.3 | WP_003588856.1 or WP_003577304.1 or LCALPC37_RS07080 or LCALPC37_RS04515 | -
ABUTR: 4-Aminobutyraldehyde:nad[c]+ oxidoreductase | 4-Aminobutanal + H2O + NADP+ <-> 4-Aminobutanoate + 2 H+ + NADPH | cytoplasm | 1.2.1.3 | WP_003588856.1 | -
BACOAAL: beta-Alanyl-CoA cmmonia-lyase | beta-Alanyl-CoA <-> H+ + Ammonium + acryloyl-CoA(4-) | cytoplasm | - | WP_003581528.1 or LCALPC37_RS05410 | -
BAMPPALDOX: Beta-Aminopropion Aldehyde:NAD+ Oxidoreductase | beta-Aminopropion aldehyde + H2O + NAD+ -> beta-alanine + 2 H+ + NADH | cytoplasm | - | WP_003588856.1 or LCALPC37_RS04515 | -